EMBL GEMs Staphylococcus epidermidis ATCC 12228: Cofactor and Prosthetic Group Biosynthesis
Organism: Staphylococcus epidermidis ATCC 12228
91 reactions and 81 genes.
The model file names no subsystems; reactions are grouped by the subsystem or pathway that their identifiers have in BiGG, VMH, KEGG or MetaCyc, so a group may be only a fragment of its pathway.

- Chorismate + L-Glutamine → 4-amino-4-deoxychorismate + L-Glutamate in the cytosol. 4-amino-4-deoxychorismate synthase (EC 2.6.1.85), encoded by NP_764044.1.
- 4-amino-4-deoxychorismate → 4-Aminobenzoate + H+ + Pyruvate in the cytosol. 4-aminobenzoate synthase (EC 4.1.3.38), encoded by NP_764045.1.
- 4-Aminobenzoate + 6-hydroxymethyl-dihydropterin pyrophosphate → Dihydropteroate + Diphosphate in the cytosol. Dihydropteroate synthase (EC 2.5.1.15), encoded by NP_765824.1.
- ATP + Dihydropteroate + L-Glutamate → ADP + 7,8-Dihydrofolate + H+ + Phosphate in the cytosol. Dihydrofolate synthase (EC 6.3.2.17), encoded by NP_764893.1.
- 7,8-Dihydrofolate + H+ + Nicotinamide adenine dinucleotide phosphate - reduced ⇌ Nicotinamide adenine dinucleotide phosphate + 5,6,7,8-Tetrahydrofolate in the cytosol. Dihydrofolate reductase (EC 1.5.1.3), encoded by NP_764674.1.
- ATP + L-Glutamate + TRNA (Glu) → AMP + L-Glutamyl-tRNA(Glu) + Diphosphate in the cytosol. Glutamyl-tRNA synthetase (EC 6.1.1.24), encoded by NP_763845.1.
- L-Glutamyl-tRNA(Glu) + H+ + Nicotinamide adenine dinucleotide phosphate - reduced → L-Glutamate 1-semialdehyde + Nicotinamide adenine dinucleotide phosphate + TRNA (Glu) in the cytosol. Glutamyl-tRNA reductase (EC 1.2.1.70), encoded by NP_764902.1.
- L-Glutamate 1-semialdehyde ⇌ 5-Amino-4-oxopentanoate in the cytosol. Glutamate-1-semialdehyde aminotransferase (EC 5.4.3.8), encoded by NP_764897.1 or NP_765103.1.
- 2 5-Amino-4-oxopentanoate → H+ + 2 H2O + Porphobilinogen in the cytosol. Porphobilinogen synthase (EC 4.2.1.24), encoded by NP_764898.1.
- H2O + 4 Porphobilinogen → Hydroxymethylbilane + 4 Ammonium in the cytosol. Hydroxymethylbilane synthase (EC 4.3.1.8), encoded by NP_764900.1.
- Hydroxymethylbilane → H2O + Uroporphyrinogen III in the cytosol. Uroporphyrinogen-III synthase (EC 4.2.1.75), encoded by NP_764899.1.
- 2 S-Adenosyl-L-methionine + Uroporphyrinogen III → 2 S-Adenosyl-L-homocysteine + Dihydrosirohydrochlorin + H+ in the cytosol. Uroporphyrinogen methyltransferase (EC 2.1.1.107), encoded by NP_765531.1.
- Dihydrosirohydrochlorin + Nicotinamide adenine dinucleotide → H+ + Nicotinamide adenine dinucleotide - reduced + Sirohydrochlorin in the cytosol. Sirohydrochlorin dehydrogenase (NAD) (EC 1.3.1.76), encoded by NP_765732.1.
- Fe2+ + Sirohydrochlorin → 3 H+ + Siroheme in the cytosol. Sirohydrochlorin ferrochelatase (EC 4.99.1.4), encoded by NP_765732.1.
- 4 H+ + Uroporphyrinogen III → 4 CO2 + Coproporphyrinogen III in the cytosol. Uroporphyrinogen decarboxylase (uroporphyrinogen III) (EC 4.1.1.37), encoded by NP_765068.1.
- Coproporphyrinogen III + 2 H+ + O2 → 2 CO2 + 2 H2O + Protoporphyrinogen IX in the cytosol. Coproporphyrinogen oxidase (O2 required) (EC 1.3.3.3), encoded by NP_764825.1.
- 1.5 O2 + Protoporphyrinogen IX → 3 H2O + Protoporphyrin in the cytosol. Protoporphyrinogen oxidase (aerobic) (EC 1.3.3.4), encoded by NP_765066.1 or NP_765270.1.
- Fe2+ + Protoporphyrin → 2 H+ + Protoheme in the cytosol. Ferrochelatase (EC 4.99.1.1), encoded by NP_765067.1.
- Farnesyl diphosphate + H2O + Protoheme → Heme O + Diphosphate in the cytosol. Heme O synthase (EC 2.5.1.-), encoded by NP_764370.1.
- 5-Amino-6-(5'-phosphoribosylamino)uracil + H+ + Nicotinamide adenine dinucleotide phosphate - reduced → 5-Amino-6-(5'-phosphoribitylamino)uracil + Nicotinamide adenine dinucleotide phosphate in the cytosol. 5-amino-6-(5-phosphoribosylamino)uracil reductase (EC 1.1.1.193), encoded by NP_764993.1 and NP_764995.1.
- 5-Amino-6-(5'-phosphoribitylamino)uracil + H2O → 4-(1-D-Ribitylamino)-5-aminouracil + Phosphate in the cytosol. Pyrimidine phosphatase (EC 3.1.3.-), encoded by NP_764993.1 and NP_764995.1.
- 4-(1-D-Ribitylamino)-5-aminouracil + 3,4-dihydroxy-2-butanone 4-phosphate → 6,7-Dimethyl-8-(1-D-ribityl)lumazine + 2 H2O + Phosphate in the cytosol. Riboflavin synthase (EC 2.5.1.78), encoded by NP_764995.1.
- 2 6,7-Dimethyl-8-(1-D-ribityl)lumazine → 4-(1-D-Ribitylamino)-5-aminouracil + Riboflavin in the cytosol. Riboflavin synthase (EC 2.5.1.9), encoded by NP_764993.1.
- H+ + Nicotinamide adenine dinucleotide phosphate - reduced + Riboflavin → Nicotinamide adenine dinucleotide phosphate + Reduced riboflavin in the cytosol. Flavin reductase (EC 1.5.1.41), encoded by NP_765628.1.
- H+ + Nicotinamide adenine dinucleotide - reduced + Riboflavin → Nicotinamide adenine dinucleotide + Reduced riboflavin in the cytosol. Flavin reductase (NAD) (EC 1.5.1.41), encoded by NP_765628.1.
- ATP + Riboflavin → ADP + FMN + H+ in the cytosol. Riboflavin kinase (EC 2.7.1.26), encoded by NP_764504.1.
- ATP + FMN + H+ → Flavin adenine dinucleotide oxidized + Diphosphate in the cytosol. FMN adenylyltransferase (EC 2.7.7.2), encoded by NP_764504.1.
- FMN + H+ + Nicotinamide adenine dinucleotide - reduced → Reduced FMN + Nicotinamide adenine dinucleotide in the cytosol. FMN reductase (EC 1.5.1.42), encoded by NP_764205.1.
- L-Aspartate + H+ → Beta-Alanine + CO2 in the cytosol. Aspartate 1-decarboxylase (EC 4.1.1.15), encoded by NP_763667.1 or NP_765694.1.
- Beta-Alanine + ATP + (R)-Pantoate → AMP + H+ + (R)-Pantothenate + Diphosphate in the cytosol. Pantothenate synthase (EC 6.3.2.1), encoded by NP_765695.1.
- ATP + (R)-Pantothenate → D-4'-Phosphopantothenate + ADP + H+ in the cytosol. Pantothenate kinase (EC 2.7.1.33), encoded by NP_764849.1 or NP_765283.1.
- D-4'-Phosphopantothenate + CTP + L-Cysteine → N-((R)-4-Phosphopantothenoyl)-L-cysteine + CMP + H+ + Diphosphate in the cytosol. Phosphopantothenate-cysteine ligase (EC 6.3.2.5), encoded by NP_764442.1.
- N-((R)-4-Phosphopantothenoyl)-L-cysteine + H+ → CO2 + Pantetheine 4'-phosphate in the cytosol. Phosphopantothenoylcysteine decarboxylase (EC 4.1.1.36), encoded by NP_764442.1.
- ATP + H+ + Pantetheine 4'-phosphate → Dephospho-CoA + Diphosphate in the cytosol. Pantetheine-phosphate adenylyltransferase (EC 2.7.7.3), encoded by NP_764379.1.
- ATP + Dephospho-CoA → ADP + Coenzyme A + H+ in the cytosol. Dephospho-CoA kinase (EC 2.7.1.24), encoded by NP_764920.1.
- Dethiobiotin + 2 Sulfur ⇌ Biotin + Hydrogen sulfide in the cytosol. Biotin synthase (EC 2.8.1.6), encoded by NP_763789.1.
- GTP + H2O → Cyclic pyranopterin monophosphate + Diphosphate in the cytosol. Cyclic pyranopterin monophosphate synthase (EC 4.1.99.18), encoded by NP_765396.1 and NP_765402.1.
- Cyclic pyranopterin monophosphate + Cu2+ + 2 MoaD Protein with thiocarboxylate → 5 H+ + 2 MoaD Protein with carboxylate + Molybdopterin in the cytosol. Molybdopterin synthase, no gene assigned.
- ATP + H+ + MoaD Protein with carboxylate → MoaD Protein with bound AMP + Diphosphate in the cytosol. Molybdopterin synthase sulfurylase, encoded by NP_764865.1 or NP_765616.1.
- IscS with bound sulfur + MoaD Protein with bound AMP + Nicotinamide adenine dinucleotide - reduced → AMP + IscS sulfur acceptor protein + MoaD Protein with thiocarboxylate + Nicotinamide adenine dinucleotide in the cytosol. MoaD sulfuration (nadh, assumed), no gene assigned.
- L-Cysteine + IscS sulfur acceptor protein → L-Alanine + IscS with bound sulfur in the cytosol. ISC Cysteine desulfuration, encoded by NP_764860.1.
- ATP + H+ + Molybdopterin → Adenylated molybdopterin + Diphosphate in the cytosol. Molybdopterin adenylyltransferase (EC 2.7.7.75), encoded by NP_765403.1.
- Molybdenum cofactor + Adenylated molybdopterin → AMP + Bis-molybdenum cofactor + Cu2+ in the cytosol. Bis-molybdenum cofactor synthase, encoded by NP_765401.1.
- Bis-molybdenum cofactor + GTP + H+ → Bis-molybdopterin mono-guanine dinucleotide + Diphosphate in the cytosol. Bis-molybdopterin guanine dinucleotide synthase (single GDP), encoded by NP_765400.1.
- Bis-molybdopterin mono-guanine dinucleotide + GTP + H+ → Bis-molybdopterin guanine dinucleotide + Diphosphate in the cytosol. Bis-molybdopterin guanine dinucleotide synthase, encoded by NP_765400.1.
- 2 H+ + Molybdate + Adenylated molybdopterin → AMP + Cu2+ + H2O + Molybdenum cofactor in the cytosol. Molybdenum cofactor synthase, encoded by NP_765401.1.
- D-Ribulose 5-phosphate → 3,4-dihydroxy-2-butanone 4-phosphate + Formate + H+ in the cytosol. 3,4-Dihydroxy-2-butanone-4-phosphate synthase (EC 4.1.99.12), encoded by NP_764994.1.
- Oxidized glutathione + H+ + Nicotinamide adenine dinucleotide phosphate - reduced ⇌ 2 Reduced glutathione + Nicotinamide adenine dinucleotide phosphate in the cytosol. Glutathione oxidoreductase (EC 1.8.1.7), encoded by NP_763635.1 or NP_763920.1.
- Formaldehyde + Reduced glutathione ⇌ Hydroxymethylglutathione in the cytosol. Formaldehyde glutathione ligase (spontaneous) (EC 4.4.1.22), spontaneous (no gene).
- Hydroxymethylglutathione + Nicotinamide adenine dinucleotide ⇌ S-Formylglutathione + H+ + Nicotinamide adenine dinucleotide - reduced in the cytosol. Formaldehyde dehydrogenase (EC 1.1.1, 1.1.1.284), no gene assigned.
- S-Formylglutathione + H2O → Formate + Reduced glutathione + H+ in the cytosol. S-Formylglutathione hydralase (EC 3.1.2.12), encoded by NP_763781.1.
- Reduced glutathione + H2O → Cys-Gly + L-Glutamate in the periplasm. Glutathione hydralase (periplasmic) (EC 3.4.19, 3.4.19.13), encoded by NP_765644.1.
- GTP + H2O → 2-Amino-4-hydroxy-6-(erythro-1,2,3-trihydroxypropyl)dihydropteridine triphosphate + Formate + H+ in the cytosol. GTP cyclohydrolase I (EC 3.5.4.16), encoded by NP_763892.1 or NP_764065.1.
- 2-Amino-4-hydroxy-6-(erythro-1,2,3-trihydroxypropyl)dihydropteridine triphosphate + H2O → Dihydroneopterin monophosphate + H+ + Diphosphate in the cytosol. Dihydroneopterin triphosphate pyrophosphatase (EC 3.6.1.67), encoded by NP_763630.1 or NP_764725.1 or NP_765016.1 or NP_765595.1.
- Dihydroneopterin monophosphate + H2O → Dihydroneopterin + Phosphate in the cytosol. Dihydroneopterin monophosphate dephosphorylase (EC 3.6.1.-), encoded by NP_763630.1 or NP_763692.1 or NP_764725.1.
- Dihydroneopterin ⇌ 6-hydroxymethyl dihydropterin + Glycolaldehyde in the cytosol. Dihydroneopterin aldolase reversible (EC 4.1.2.25), encoded by NP_765823.1.
- 6-hydroxymethyl dihydropterin + ATP → 6-hydroxymethyl-dihydropterin pyrophosphate + AMP + H+ in the cytosol. 6-hydroxymethyl-dihydropterin pyrophosphokinase (EC 2.7.6.3), encoded by NP_765822.1.
- ATP + GTP → AMP + Guanosine 3'-diphosphate 5'-triphosphate + H+ in the cytosol. GTP diphosphokinase (EC 2.7.6.5), encoded by NP_764250.1 or NP_764870.1.
- Guanosine 3'-diphosphate 5'-triphosphate + H2O → GTP + Diphosphate in the cytosol. Guanosine 3'-diphosphate 5'-triphosphate 3'-diphosphatase (EC 3.1.7.2), no gene assigned.
- 4-Methyl-5-(2-hydroxyethyl)-thiazole + ATP → 4-Methyl-5-(2-phosphoethyl)-thiazole + ADP + H+ in the cytosol. Hydroxyethylthiazole kinase (EC 2.7.1.50), encoded by NP_765246.1.
- 2-Methyl-4-amino-5-hydroxymethylpyrimidine diphosphate + 4-Methyl-5-(2-phosphoethyl)-thiazole + H+ → Diphosphate + Thiamin monophosphate in the cytosol. Thiamine-phosphate diphosphorylase (EC 2.5.1.3), encoded by NP_765245.1.
- ATP + Thiamin monophosphate → ADP + Thiamine diphosphate in the cytosol. Thiamine-phosphate kinase (EC 2.7.4.16), no gene assigned.
- 2-Oxoglutarate + H+ + Thiamine diphosphate → CO2 + Succinate semialdehyde-thiamin diphosphate anion in the cytosol. 2-oxoglutarate decarboxylase (EC 4.1.1.71), no gene assigned.
- Isochorismate + Succinate semialdehyde-thiamin diphosphate anion → 2-Succinyl-6-hydroxy-2,4-cyclohexadiene-1-carboxylate + Pyruvate + Thiamine diphosphate in the cytosol. 2-succinyl-6-hydroxy-2,4-cyclohexadiene 1-carboxylate synthase, encoded by NP_764299.1.
- 2-Succinyl-6-hydroxy-2,4-cyclohexadiene-1-carboxylate → H2O + O-Succinylbenzoate in the cytosol. O-succinylbenzoate-CoA synthase (EC 4.2.1.113), encoded by NP_765018.1.
- ATP + Coenzyme A + O-Succinylbenzoate → AMP + Diphosphate + O-Succinylbenzoyl-CoA in the cytosol. O-succinylbenzoate-CoA ligase (EC 6.2.1.26), encoded by NP_765019.1.
- O-Succinylbenzoyl-CoA → Coenzyme A + 1,4-Dihydroxy-2-naphthoate in the cytosol. Naphthoate synthase (EC 4.1.3.36), encoded by NP_764301.1.
- 1,4-Dihydroxy-2-naphthoate + All-trans-Octaprenyl diphosphate → 2-Demethylmenaquinone 8 + CO2 + H+ + Diphosphate in the cytosol. 1,4-dihydroxy-2-naphthoate octaprenyltransferase, encoded by NP_764296.1.
- 2-Demethylmenaquinone 8 + S-Adenosyl-L-methionine → S-Adenosyl-L-homocysteine + H+ + Menaquinone 8 in the cytosol. S-adenosylmethione:2-demethylmenaquinone methyltransferase, no gene assigned.
- 4-Amino-5-hydroxymethyl-2-methylpyrimidine + ATP → 4-Amino-2-methyl-5-phosphomethylpyrimidine + ADP + H+ in the cytosol. Hydroxymethylpyrimidine kinase (ATP) (EC 2.7.1.49), no gene assigned.
- 4-Amino-2-methyl-5-phosphomethylpyrimidine + ATP → 2-Methyl-4-amino-5-hydroxymethylpyrimidine diphosphate + ADP in the cytosol. Phosphomethylpyrimidine kinase (EC 2.7.4.7), encoded by NP_763904.1 or NP_765247.1.
- Chorismate ⇌ Isochorismate in the cytosol. Isochorismate synthase (EC 5.4.4.2), encoded by NP_764298.1.
- Isopentenyl diphosphate ⇌ Dimethylallyl diphosphate in the cytosol. Isopentenyl-diphosphate D-isomerase (EC 5.3.3.2), encoded by NP_765480.1.
- Dimethylallyl diphosphate + Isopentenyl diphosphate → Geranyl diphosphate + Diphosphate in the cytosol. Dimethylallyltranstransferase (EC 2.5.1.1), encoded by NP_764757.1.
- Geranyl diphosphate + Isopentenyl diphosphate → Farnesyl diphosphate + Diphosphate in the cytosol. Geranyltranstransferase (EC 2.5.1.10), encoded by NP_764757.1.
- Farnesyl diphosphate + 5 Isopentenyl diphosphate → All-trans-Octaprenyl diphosphate + 5 Diphosphate in the cytosol. Octaprenyl pyrophosphate synthase (EC 2.5.1.90), no gene assigned.
- 3-Methyl-2-oxobutanoate + H2O + 5,10-Methylenetetrahydrofolate → 2-Dehydropantoate + 5,6,7,8-Tetrahydrofolate in the cytosol. 3-methyl-2-oxobutanoate hydroxymethyltransferase (EC 2.1.2.11), encoded by NP_765696.1.
- 2-Dehydropantoate + H+ + Nicotinamide adenine dinucleotide phosphate - reduced → Nicotinamide adenine dinucleotide phosphate + (R)-Pantoate in the cytosol. 2-dehydropantoate 2-reductase (EC 1.1.1.169), encoded by NP_765564.1 or NP_765697.1.
- H2O + Nicotinamide adenine dinucleotide → AMP + 2 H+ + NMN in the cytosol. NAD diphosphatase (EC 3.6.1.9), encoded by NP_765144.1.
- H2O + NMN → Ammonium + Nicotinate D-ribonucleotide in the cytosol. Nicotinamide-nucleotide amidase (EC 3.5.1.42), no gene assigned.
- ATP + Nicotinamide adenine dinucleotide → ADP + H+ + Nicotinamide adenine dinucleotide phosphate in the cytosol. NAD kinase (EC 2.7.1.23), encoded by NP_764251.1.
- ATP + Deamino-NAD+ + Ammonium → AMP + H+ + Nicotinamide adenine dinucleotide + Diphosphate in the cytosol. NAD synthase (nh3) (EC 6.3.1.5), encoded by NP_765151.1.
- H2O + Nicotinamide → Nicotinate + Ammonium in the cytosol. Nicotinamidase (EC 3.5.1.19), encoded by NP_765156.1.
- 2 [4Fe-4S] iron-sulfur cluster + 2 H+ + Hydrogen peroxide → 2 [3Fe-4S] damaged iron-sulfur cluster + 2 Fe3+ + 2 H2O in the cytosol. Iron-sulfur cluster damage (peroxide, spontaneous), spontaneous (no gene).
- [3Fe-4S] damaged iron-sulfur cluster + Fe2+ → [4Fe-4S] iron-sulfur cluster in the cytosol. Iron-sulfur cluster repair, encoded by NP_763994.1.
- H2O + Pyridoxamine 5'-phosphate → Phosphate + Pyridoxamine in the cytosol. Hypothetical enyme (EC 3.1.3.74), encoded by NP_764176.1.
- ATP + Pyridoxamine → ADP + H+ + Pyridoxamine 5'-phosphate in the cytosol. Pyridoxamine kinase (EC 2.7.1.35), no gene assigned.
- H2O + Pyridoxine 5'-phosphate → Phosphate + Pyridoxine in the cytosol. Pyridoxine 5-phosphate phosphatase (EC 3.1.3.74), encoded by NP_764176.1 or NP_764225.1.
- ATP + Pyridoxine → ADP + H+ + Pyridoxine 5'-phosphate in the cytosol. Pyridoxine kinase (EC 2.7.1.35), no gene assigned.
- ATP + Pyridoxal → ADP + H+ + Pyridoxal 5'-phosphate in the cytosol. Pyridoxal kinase (EC 2.7.1.35), no gene assigned.
- H2O + Pyridoxal 5'-phosphate → Phosphate + Pyridoxal in the cytosol. Pyridoxal 5-phosphate phosphatase (EC 3.1.3.74), encoded by NP_764176.1 or NP_764225.1 or NP_764567.1.

Genes: NP_764045.1, NP_764044.1, NP_764993.1, NP_764995.1, NP_763667.1, NP_765694.1, NP_765401.1, NP_765400.1, NP_763789.1, NP_765396.1, NP_765402.1, NP_764825.1, NP_764994.1, NP_764674.1, NP_764893.1, NP_764296.1, NP_765823.1, NP_765824.1, NP_764757.1, NP_763630.1, NP_763692.1, NP_764725.1, NP_765016.1, NP_765595.1, NP_764920.1, NP_765564.1, NP_765697.1, NP_765067.1, NP_763994.1, NP_765628.1, NP_764504.1, NP_764205.1, NP_764897.1, NP_765103.1, NP_764902.1, NP_763845.1, NP_763635.1, NP_763920.1, NP_765644.1, NP_763892.1, NP_764065.1, NP_764250.1, NP_764870.1, NP_764370.1, NP_765246.1, NP_764900.1, NP_765822.1, NP_764176.1, NP_764298.1, NP_764860.1, NP_765480.1, NP_765696.1, NP_765403.1, NP_764865.1, NP_765616.1, NP_765144.1, NP_764251.1, NP_765151.1, NP_765156.1, NP_764301.1, NP_765695.1, NP_764225.1, NP_763904.1, NP_765247.1, NP_764849.1, NP_765283.1, NP_764898.1, NP_764442.1, NP_765066.1, NP_765270.1, NP_764379.1, NP_764567.1, NP_763781.1, NP_764299.1, NP_765732.1, NP_765019.1, NP_765018.1, NP_765245.1, NP_765531.1, NP_764899.1, NP_765068.1